AGORA2 Enterococcus faecalis SF21521: Reactions with no subsystem
Organism: Enterococcus faecalis SF21521
11 reactions and 10 genes.

reaction | equation | compartment | EC | gene rule | PMID
ATP synthase (four protons for one ATP) | ADP [cytosol] + 4 H+ [extracellular space] + phosphate [cytosol] → ATP [cytosol] + H2O [cytosol] + 3 H+ [cytosol] | several | 3.6.3.14 | UMU_RS14515 and unknown gene and UMU_RS14520 and unknown gene and UMU_RS14510 and UMU_RS14505 and unknown gene and UMU_RS14525 and unknown gene | -
cytochrome oxidase bd (ubiquinol-8: 2 protons) | 2 H+ [cytosol] + 0.5 O2 [cytosol] + Ubiquinol-8 [cytosol] → H2O [cytosol] + 2 H+ [extracellular space] + Ubiquinone-8 [cytosol] | several | 1.10.3.14 | 1158668.3.1630_19.peg or 1158668.3.1631.peg | -
frdo | Reduced ferredoxin + NADP+ → Oxidized ferredoxin + H+ + NADPH | cytosol | 1.18.1.2 | - | -
hydrogenase (ubiquinone-8: 2 protons) | Hydrogen [cytosol] + 2 H+ [cytosol] + Ubiquinone-8 [cytosol] → 2 H+ [extracellular space] + Ubiquinol-8 [cytosol] | several | 1.12.99.6 | unknown genes and UMU_RS12130 and unknown genes | -
NADH dehydrogenase (ubiquinone-8 ) | H+ + NADH + Ubiquinone-8 → NAD+ + Ubiquinol-8 | cytosol | 1.6.5.3 | UMU_RS12100 or UMU_RS04580 | -
cytochrome oxidase bd (menaquinol-8: 2 protons) | 2 H+ [cytosol] + Menaquinol 8 [cytosol] + 0.5 O2 [cytosol] → H2O [cytosol] + 2 H+ [extracellular space] + Menaquinone 8 [cytosol] | several | 1.10.3.12 | 1158668.3.1630_19.peg or 1158668.3.1631.peg | -
NADH dehydrogenase (menaquinone-8 & 0 protons) | H+ + Menaquinone 8 + NADH → Menaquinol 8 + NAD+ | cytosol | 1.6.5.3 | UMU_RS04580 or UMU_RS12100 | -
Trimethylamine N-oxide reductase (menaquinol 8) | H+ + Menaquinol 8 + Trimethylamine N-oxide → H2O + Menaquinone 8 + trimethylamine | cytosol | 1.6.6.9 | - | -
bio1 | 0.0079397 10-Formyltetrahydrofolate + 0.0079397 2-Demethylmenaquinone 8 + 0.0079397 5-Methyltetrahydrofolate + 0.0079397 acyl carrier protein + 0.0018061 Peptidoglycan polymer (n subunits) + 0.0079397 Adenosylcobalamin + 0.0018061 Anteisoheptadecanoyllipoteichoic acid (n=24), linked, unsubstituted + 0.0018061 Anteisoheptadecanoyllipoteichoic acid (n=24), linked, N-acetyl-D-glucosamine + 0.0018061 Anteisoheptadecanoyllipoteichoic acid (n=24), linked, D-alanine substituted + 0.0018061 Anteisoheptadecanoyllipoteichoic acid (n=24), linked, glucose substituted + 0.26756 L-alanine + 0.0079397 S-Adenosyl-L-methionine + 0.1934 L-arginine + 0.14833 L-asparagine + 0.14833 L-aspartate + 41.2914 ATP + 0.0079397 calcium(2+) + 0.0079397 Chloride + 0.0085871 cardiolipin (tetraoctadecanoyl, n-C18:0) + 0.0085871 cardiolipin (14-methyl-hexadecanoyl, anteiso-C17) + 0.0085871 cardiolipin (15-methyl-hexadecanoyl, iso-C17) + 0.0079397 CoA + 0.0079397 Co2+ + 0.026124 CTP + 0.0079397 Cu2+ + 0.056954 L-cysteine + 0.016798 dATP + 0.010079 dCTP + 0.010079 dGTP + DNA replication + 0.016798 dTTP + 0.0079397 FAD + 0.0079397 Fe2+ + 0.0079397 Fe3+ + 0.261 L-glutamine + 0.261 L-glutamate + 0.40933 Glycine + 0.0018061 glycerol teichoic acid (n=45), linked, unsubstituted + 0.0018061 glycerol teichoic acid (n=45), linked, D-ala substituted + 0.0018061 glycerol teichoic acid (n=45), linked, glucose substituted + 0.0079397 Reduced glutathione + 0.042403 GTP + 41.257 H+ + 0.081948 L-histidine + 0.0018061 Isoheptadecanoyllipoteichoic acid (n=24), linked, unsubstituted + 0.0018061 Isoheptadecanoyllipoteichoic acid (n=24), linked, N-acetyl-D-glucosamine + 0.0018061 Isoheptadecanoyllipoteichoic acid (n=24), linked, D-alanine substituted + 0.0018061 Isoheptadecanoyllipoteichoic acid (n=24), linked, glucose substituted + 0.27043 L-isoleucine + 0.0079397 potassium + 0.34746 L-leucine + 0.3237 L-lysine + 0.1135 L-methionine + 0.0079397 magnesium + 0.0079397 Mn2+ + 0.0079397 Menaquinone 8 + 0.0079397 NAD+ + 0.0079397 NADP+ + 0.0085871 phosphatidylethanolamine (dioctadecanoyl, n-C18:0) + 0.0085871 Phosphatidylethanolamine (14-methyl-hexadecanoyl, anteiso-C17) + 0.0085871 Phosphatidylethanolamine (15-methyl-hexadecanoyl, iso-C17) + 0.0085871 Phosphatidylglycerol (dioctadecanoyl, n-C18:0) + 0.0085871 Phosphatidylglycerol (14-methyl-hexadecanoyl, anteiso-C17) + 0.0085871 Phosphatidylglycerol (15-methyl-hexadecanoyl, iso-C17) + 0.17619 L-phenylalanine + 0.0079397 Protoheme + 0.16103 L-proline + Protein biosynthesis + 0.0079397 Putrescine + 0.0079397 Pyridoxal 5-phosphate + 0.0079397 Ubiquinone-8 + 0.0079397 Riboflavin + RNA transcription + 0.21675 L-serine + 0.0079397 Siroheme + 0.0079397 sulfate + 0.0079397 Spermidine + 0.0018061 Stearoyllipoteichoic acid (n=24), linked, unsubstituted + 0.0018061 Stearoyllipoteichoic acid (n=24), linked, N-acetyl-D-glucosamine + 0.0018061 Stearoyllipoteichoic acid (n=24), linked, D-alanine substituted + 0.0018061 Stearoyllipoteichoic acid (n=24), linked, glucose substituted + 0.0018061 minor teichoic acid (acetylgalactosamine glucose phosphate, n=30) + 0.0079397 5,6,7,8-Tetrahydrofolate + 0.0079397 Thiamine diphosphate + 0.18684 L-threonine + 0.054496 L-tryptophan + 0.11104 L-tyrosine + 0.0018061 Undecaprenyl diphosphate + 0.028225 UTP + 0.30772 L-valine + 0.0079397 Zinc → 0.0072242 Peptidoglycan polymer (n-1 subunits) + 41.257 ADP + 0.0079397 apoprotein + Produced biomass + 0.0079397 Cobinamide + 0.0079397 5,6-Dimethylbenzimidazole + 45.354 H2O + 41.2491 phosphate + 0.1849 Diphosphate | cytosol | - | - | -
NADH dehydrogenase (demethylmenaquinone-8 & 0 protons) | 2-Demethylmenaquinone 8 + H+ + NADH → 2-Demethylmenaquinol 8 + NAD+ | cytosol | 1.6.5.3 | UMU_RS04580 or UMU_RS12100 | -
Trimethylamine N-oxide reductase (demethylmenaquinol 8) | 2-Demethylmenaquinol 8 + H+ + Trimethylamine N-oxide → 2-Demethylmenaquinone 8 + H2O + trimethylamine | cytosol | 1.6.6.9 | - | -